TCA cycle in an organism or community that the file does not name
Subsystem of SRR9220282.asm1 (Gibbons-Lab/2021_microbiome_course_data), a genome-scale metabolic model of an organism or community that the file does not name. It holds 3 reactions and 3 genes.
The model file names no subsystems; reactions are grouped by the subsystem or pathway that their identifiers have in BiGG, VMH, KEGG or MetaCyc, so a group may be only a fragment of its pathway.

reaction | equation | compartment | EC | gene rule | PMID
FRD5 | Fumarate + Menaquinol 6 => Menaquinone 6 + Succinate | cytosol | 1.3.99.1 | - | -
Pyruvate carboxylase | ATP + Bicarbonate + Pyruvate => ADP + H+ + Oxaloacetate + Phosphate | cytosol | 6.4.1.1 | k141_65_57 or (k141_65_57 and k141_83_105) | -
Pyruvate dehydrogenase (dihydrolipoamide dehydrogenase) reversible | Dihydrolipoamide + NAD+ => H+ + Lipoamide + NADH | cytosol | 1.8.1.4 | k141_70_20 | -

Genes: k141_65_57, k141_83_105, k141_70_20